Gut microbiome atlas model msp_0736c: Glyoxylate and dicarboxylate metabolism
Organism: Bacteroides sp. An322 & UBA1451 (metagenomic species pangenome msp_0736c)
11 reactions.
The model file names no subsystems; reactions are grouped by the subsystem or pathway that their identifiers have in BiGG, VMH, KEGG or MetaCyc, so a group may be only a fragment of its pathway.

1. 4-Hydroxy-2-oxoglutarate glyoxylate-lyase (rxn00328), EC 4.1.3.16, 4.1.1.3, 4.1.2.14
   4-Hydroxy-2-oxoglutarate → Pyruvate + Glyoxalate  (cytosol)

2. Glycolate:NAD+ oxidoreductase (rxn00512), EC 1.1.1.26, 1.1.1.29
   NADH + Glyoxalate + H+ → NAD + Glycolate  (cytosol)

3. (S)-2-Hydroxy-acid:oxygen 2-oxidoreductase (rxn00333), EC 1.1.3.15
   O2 + Glycolate → H2O2 + Glyoxalate  (cytosol)

4. Formate:NAD+ oxidoreductase (rxn00371), EC 1.2.1.2
   NAD + Formate → NADH + CO2  (cytosol)

5. glycine synthase (rxn00908), EC 2.1.2.10
   NAD + Glycine + Tetrahydrofolate ⇌ NADH + CO2 + NH3 + 5-10-Methylenetetrahydrofolate  (cytosol)

6. glycolaldehyde:NAD+ oxidoreductase (rxn00979), EC 1.2.1.21
   H2O + NAD + Glycolaldehyde → NADH + 2 H+ + Glycolate  (cytosol)

7. 2-Phosphoglycolate phosphohydrolase (rxn00980), EC 3.1.3.18
   H2O + 2-Phosphoglycolate → Phosphate + H+ + Glycolate  (cytosol)

8. (R)-Glycerate:NAD+ oxidoreductase (rxn01280), EC 1.1.1.60
   NADH + H+ + Tartronate semialdehyde → NAD + Glycerate  (cytosol)

9. (R)-Glycerate:NADP+ oxidoreductase (rxn01281), EC 1.1.1.60
   NADPH + H+ + Tartronate semialdehyde → NADP + Glycerate  (cytosol)

10. (R)-3-Hydroxybutanoyl-CoA:NADP+ oxidoreductase (rxn01453), EC 1.1.1.36
   NADPH + H+ + Acetoacetyl-CoA → NADP + (R)-3-Hydroxybutanoyl-CoA  (cytosol)

11. L-Glutamate:ferredoxin oxidoreductase (transaminating) (rxn12822), EC 1.4.7.1
   2-Oxoglutarate + L-Glutamine + 2 H+ + 2 Reducedferredoxin → 2 L-Glutamate + 2 Oxidizedferredoxin  (cytosol)